Butanoate metabolism in Pseudomonas aeruginosa
Subsystem of Pseudomonas_aeruginosa_F30658_SEED_model (liaochen1988/Source_code_for_Pseudomonas_Metabolomics_Paper), a genome-scale metabolic model of Pseudomonas aeruginosa. It holds 3 reactions and 8 genes.
The model file names no subsystems; reactions are grouped by the subsystem or pathway that their identifiers have in BiGG, VMH, KEGG or MetaCyc, so a group may be only a fragment of its pathway.

1. R Butane 2 3 diol NAD oxidoreductase, EC 1.1.1.4
   NAD + BDOH <-> NADH + H+ + ACTN  (cytosol_0)
   Genes: fig|287.6614.peg.838

2. Acetoin racemase, EC 5.1.2.4
   ACTN <-> (S)-Acetoin  (cytosol_0)
   Genes: fig|287.6614.peg.651

3. Acetoacetate:CoA ligase (AMP-forming), EC 6.2.1.16
   ATP + CoA + Acetoacetate -> PPi + AMP + H+ + Acetoacetyl-CoA  (cytosol_0)
   Genes: fig|287.6614.peg.3731 or (fig|287.6614.peg.3064 and (fig|287.6614.peg.1807 or fig|287.6614.peg.1237 or fig|287.6614.peg.4138 or fig|287.6614.peg.1806))